Nucleotide metabolism - Pseudodesulfovibrio cashew
KEGG pathway psel01232
Organism: Pseudodesulfovibrio cashew (Prokaryotes > Bacteria > Thermodesulfobacteriota > Pseudodesulfovibrio)
The steps and any description are KEGG's general ones. This genome's genes are matched to them by orthology.
Class: Pathway map

## Guanine ribonucleotide biosynthesis, IMP => GDP,GTP (module M00050, complete in this genome)
1) IMP => Xanthosine 5'-phosphate. IMP + NAD+ + H2O <=> Xanthosine 5'-phosphate + NADH + H+ (R01130, EC 1.1.1.205). Catalysed by IMP dehydrogenase: guaB (GM415_16800).
2) Xanthosine 5'-phosphate => GMP. ATP + Xanthosine 5'-phosphate + Ammonia <=> AMP + Diphosphate + GMP (R01230, EC 6.3.5.2). Catalysed by GMP synthase (glutamine-hydrolysing): GM415_06895, guaA (GM415_16795). Alternatively: ATP + Xanthosine 5'-phosphate + L-Glutamine + H2O <=> AMP + Diphosphate + GMP + L-Glutamate (R01231, EC 6.3.5.2). Catalysed by GMP synthase (glutamine-hydrolysing): GM415_06895, guaA.
3) GMP <=> GDP. ATP + GMP <=> ADP + GDP (R00332, EC 2.7.4.8). Catalysed by guanylate kinase: GM415_11430.
4) GDP <=> GTP. ATP + GDP <=> ADP + GTP (R00330, EC 2.7.4.6). Catalysed by nucleoside-diphosphate kinase: GM415_13835.

## Pyrimidine ribonucleotide biosynthesis, UMP => UDP/UTP,CDP/CTP (module M00052, complete in this genome)
1) UMP <=> UDP. ATP + UMP <=> ADP + UDP (R00158, EC 2.7.4.22). Catalysed by uridylate kinase: GM415_12065.
2) UDP <=> UTP. ATP + UDP <=> ADP + UTP (R00156, EC 2.7.4.6). Catalysed by nucleoside-diphosphate kinase: GM415_13835.
3) UTP => CTP. ATP + UTP + Ammonia <=> ADP + Orthophosphate + CTP (R00571, EC 6.3.4.2). Catalysed by CTP synthase: GM415_13640. Alternatively: ATP + UTP + L-Glutamine + H2O <=> ADP + Orthophosphate + CTP + L-Glutamate (R00573, EC 6.3.4.2). Catalysed by CTP synthase: GM415_13640.
4) CTP <=> CDP. ATP + CDP <=> ADP + CTP (R00570, EC 2.7.4.6). Catalysed by nucleoside-diphosphate kinase: GM415_13835.

## Adenine ribonucleotide biosynthesis, IMP => ADP,ATP (module M00049, complete in this genome)
1) IMP => N6-(1,2-Dicarboxyethyl)-AMP. GTP + IMP + L-Aspartate <=> GDP + Orthophosphate + N6-(1,2-Dicarboxyethyl)-AMP (R01135, EC 6.3.4.4). Catalysed by adenylosuccinate synthase: GM415_11045.
2) N6-(1,2-Dicarboxyethyl)-AMP => AMP. N6-(1,2-Dicarboxyethyl)-AMP <=> Fumarate + AMP (R01083, EC 4.3.2.2). Catalysed by adenylosuccinate lyase: GM415_01650.
3) AMP <=> ADP. ATP + AMP <=> 2 ADP (R00127, EC 2.7.4.3). Catalysed by adenylate kinase: GM415_13945.
4) ADP <=> ATP. ATP + NDP <=> ADP + Nucleoside triphosphate (R00331, EC 2.7.4.6). Catalysed by nucleoside-diphosphate kinase: GM415_13835.

## Deoxyribonucleotide biosynthesis, ADP/GDP/CDP/UDP => dATP/dGTP/dCTP/dUTP (module M00053, partly present)
1) ADP => dADP. dADP + Thioredoxin disulfide + H2O <=> Thioredoxin + ADP (R02017, EC 1.17.4.1). Catalysed by ribonucleoside-diphosphate reductase alpha chain: GM415_06760.
2) dADP <=> dATP. ATP + dADP <=> ADP + dATP (R01137, EC 2.7.4.6). Catalysed by nucleoside-diphosphate kinase: GM415_13835.
3) New starting compound: GDP => dGDP. dGDP + Thioredoxin disulfide + H2O <=> GDP + Thioredoxin (R02019, EC 1.17.4.1). Catalysed by ribonucleoside-diphosphate reductase alpha chain: GM415_06760.
4) dGDP <=> dGTP. ATP + dGDP <=> ADP + dGTP (R01857, EC 2.7.4.6). Catalysed by nucleoside-diphosphate kinase: GM415_13835.
5) New starting compound: CDP => dCDP. dCDP + Thioredoxin disulfide + H2O <=> Thioredoxin + CDP (R02024, EC 1.17.4.1). Catalysed by ribonucleoside-diphosphate reductase alpha chain: GM415_06760.
6) dCDP <=> dCTP. ATP + dCDP <=> ADP + dCTP (R02326, EC 2.7.4.6). Catalysed by nucleoside-diphosphate kinase: GM415_13835.
7) New starting compound: UDP <=> dUDP. dUDP + Thioredoxin disulfide + H2O <=> Thioredoxin + UDP (R02018, EC 1.17.4.1). Catalysed by ribonucleoside-diphosphate reductase alpha chain: GM415_06760.
8) dUDP <=> dUTP. ATP + dUDP <=> ADP + dUTP (R02331, EC 2.7.4.6). Catalysed by nucleoside-diphosphate kinase: GM415_13835.

## Pyrimidine deoxyribonucleotide biosynthesis, UDP => dTTP (module M00938, partly present)
1) UDP <=> dUDP. Reaction R02018 (GM415_06760), as in step 7 of module M00053.
2) dUDP <=> dUTP. Reaction R02331 (GM415_13835), as in step 8 of module M00053.
3) dUTP => dUMP. dUTP + H2O <=> dUMP + Diphosphate (R02100, EC 3.6.1.23). Catalysed by dUTP diphosphatase: GM415_13895.
4) dUMP => dTMP. 5,10-Methylenetetrahydrofolate + dUMP + NADPH + H+ <=> Tetrahydrofolate + dTMP + NADP+ (R06613, EC 2.1.1.148). Catalysed by thymidylate synthase (FAD): GM415_12020.
5) dTMP => dTDP. ATP + dTMP <=> ADP + dTDP (R02094, EC 2.7.4.9). Catalysed by dTMP kinase: GM415_14405.
6) dTDP <=> dTTP. ATP + dTDP <=> ADP + dTTP (R02093, EC 2.7.4.6). Catalysed by nucleoside-diphosphate kinase: GM415_13835.

## Adenine ribonucleotide degradation, AMP => Urate (module M00958, partly present)
1) AMP => IMP. Reaction R00181. No gene is listed for this step.
2) IMP => Inosine. IMP + H2O <=> Inosine + Orthophosphate (R01126, EC 3.1.3.5). Catalysed by 5'/3'-nucleotidase: surE (GM415_14395).
3) From the substrate of step 1: AMP => Adenosine. AMP + H2O <=> Adenosine + Orthophosphate (R00183, EC 3.1.3.5). Catalysed by 5'/3'-nucleotidase: surE.
4) Adenosine => Inosine. Adenosine + H2O <=> Inosine + Ammonia (R01560, EC 3.5.4.4). Catalysed by purine-nucleoside/S-methyl-5'-thioadenosine phosphorylase / adenosine deaminase: GM415_03115.
5) Inosine <=> Hypoxanthine. Inosine + Orthophosphate <=> Hypoxanthine + alpha-D-Ribose 1-phosphate (R01863, EC 2.4.2.1). Catalysed by purine-nucleoside phosphorylase: GM415_15805; purine-nucleoside/S-methyl-5'-thioadenosine phosphorylase / adenosine deaminase: GM415_03115; purine/pyrimidine-nucleoside phosphorylase: GM415_03725.
6) Hypoxanthine => Xanthine. Hypoxanthine + NAD+ + H2O <=> Xanthine + NADH + H+ (R01768, EC 1.17.1.4). Catalysed by xanthine dehydrogenase FAD-binding subunit: GM415_17645.
7) Xanthine => Urate. Xanthine + NAD+ + H2O <=> Urate + NADH + H+ (R02103, EC 1.17.1.4). Catalysed by xanthine dehydrogenase FAD-binding subunit: GM415_17645.

## Guanine ribonucleotide degradation, GMP => Urate (module M00959, partly present)
1) GMP => Guanosine. GMP + H2O <=> Guanosine + Orthophosphate (R01227, EC 3.1.3.5). Catalysed by 5'/3'-nucleotidase: surE.
2) Guanosine <=> Guanine. Guanosine + Orthophosphate <=> Guanine + alpha-D-Ribose 1-phosphate (R02147, EC 2.4.2.1). Catalysed by purine-nucleoside phosphorylase: GM415_15805; purine-nucleoside/S-methyl-5'-thioadenosine phosphorylase / adenosine deaminase: GM415_03115; purine/pyrimidine-nucleoside phosphorylase: GM415_03725.
3) Guanine => Xanthine. Reaction R01676. No gene is listed for this step.
4) Xanthine => Urate. Reaction R02103 (GM415_17645), as in step 7 of module M00958.

## Further reactions
- Adenine <=> AMP. AMP + Diphosphate <=> Adenine + 5-Phospho-alpha-D-ribose 1-diphosphate (R00190, EC 2.4.2.7). Catalysed by adenine phosphoribosyltransferase: GM415_13780.
- Hypoxanthine => IMP. IMP + Diphosphate <=> Hypoxanthine + 5-Phospho-alpha-D-ribose 1-diphosphate (R01132, EC 2.4.2.8). Catalysed by hypoxanthine phosphoribosyltransferase: hpt (GM415_06915).
- dGTP => Deoxyguanosine. dGTP + H2O <=> Deoxyguanosine + Triphosphate (R01856, EC 3.1.5.1). Catalysed by dGTPase: dgt (GM415_13460).
- dGMP => Deoxyguanosine. dGMP + H2O <=> Deoxyguanosine + Orthophosphate (R01968, EC 3.1.3.5). Catalysed by 5'/3'-nucleotidase: surE.
- Deoxyguanosine <=> Guanine. Deoxyguanosine + Orthophosphate <=> Guanine + 2-Deoxy-D-ribose 1-phosphate (R01969, EC 2.4.2.1). Catalysed by purine-nucleoside phosphorylase: GM415_15805.
- Guanine => GMP. GMP + Diphosphate <=> Guanine + 5-Phospho-alpha-D-ribose 1-diphosphate (R01229, EC 2.4.2.22, 2.4.2.8). Catalysed by hypoxanthine phosphoribosyltransferase: hpt; xanthine phosphoribosyltransferase: GM415_13420.
- dGMP <=> dGDP. ATP + dGMP <=> ADP + dGDP (R02090, EC 2.7.4.8). Catalysed by guanylate kinase: GM415_11430.
- Uracil => UMP. UMP + Diphosphate <=> Uracil + 5-Phospho-alpha-D-ribose 1-diphosphate (R00966, EC 2.4.2.9). Catalysed by uracil phosphoribosyltransferase: upp (GM415_16740); pyrimidine operon attenuation protein / uracil phosphoribosyltransferase: pyrR (GM415_07770).
- UMP => Uridine. UMP + H2O <=> Uridine + Orthophosphate (R00963, EC 3.1.3.5). Catalysed by 5'/3'-nucleotidase: surE.
- Uridine <=> Uracil. Uridine + Orthophosphate <=> Uracil + alpha-D-Ribose 1-phosphate (R01876, EC 2.4.2.2). Catalysed by purine/pyrimidine-nucleoside phosphorylase: GM415_03725.
- CMP => Cytidine. CMP + H2O <=> Cytidine + Orthophosphate (R00511, EC 3.1.3.5). Catalysed by 5'/3'-nucleotidase: surE.
- CMP <=> CDP. ATP + CMP <=> ADP + CDP (R00512, EC 2.7.4.25). Catalysed by CMP/dCMP kinase: GM415_07135.
- Cytidine => Uridine. Cytidine + H2O <=> Uridine + Ammonia (R01878, EC 3.5.4.5). Catalysed by cytidine deaminase: GM415_15060.
- Cytidine <=> Cytosine. Cytidine + Orthophosphate <=> Cytosine + alpha-D-Ribose 1-phosphate (R02296, EC 2.4.2.2). Catalysed by purine/pyrimidine-nucleoside phosphorylase: GM415_03725.
- dCMP => dUMP. dCMP + H2O <=> dUMP + Ammonia (R01663, EC 3.5.4.12). Catalysed by dCMP deaminase: GM415_08100.
- dUMP => dUDP. ATP + dUMP <=> ADP + dUDP (R02098, EC 2.7.4.9). Catalysed by dTMP kinase: GM415_14405.
- dUMP => Deoxyuridine. dUMP + H2O <=> Deoxyuridine + Orthophosphate (R02102, EC 3.1.3.5). Catalysed by 5'/3'-nucleotidase: surE.
- dCMP => Deoxycytidine. dCMP + H2O <=> Deoxycytidine + Orthophosphate (R01664, EC 3.1.3.5). Catalysed by 5'/3'-nucleotidase: surE.
- dCMP <=> dCDP. ATP + dCMP <=> ADP + dCDP (R01665, EC 2.7.4.25). Catalysed by CMP/dCMP kinase: GM415_07135.
- Deoxycytidine => Deoxyuridine. Deoxycytidine + H2O <=> Deoxyuridine + Ammonia (R02485, EC 3.5.4.5). Catalysed by cytidine deaminase: GM415_15060.
- dTMP => Thymidine. dTMP + H2O <=> Thymidine + Orthophosphate (R01569, EC 3.1.3.5). Catalysed by 5'/3'-nucleotidase: surE.
- Thymidine <=> Thymine. Thymidine + Orthophosphate <=> Thymine + 2-Deoxy-D-ribose 1-phosphate (R01570, EC 2.4.2.2, 2.4.2.4). Catalysed by thymidine phosphorylase: deoA (GM415_15055); purine/pyrimidine-nucleoside phosphorylase: GM415_03725.
- dTTP => dTMP. dTTP + H2O <=> dTMP + Diphosphate (R11323, EC 3.6.1.9, 3.6.1.-). Catalysed by nucleoside triphosphate diphosphatase: mazG (GM415_15900); nucleoside triphosphate pyrophosphatase: GM415_13390.
- Adenosine <=> AMP. ATP + Adenosine <=> ADP + AMP (R00185, EC 2.7.1.20). Catalysed by adenosine kinase: GM415_13285.
- Adenosine <=> Adenine. Adenosine + Orthophosphate <=> Adenine + alpha-D-Ribose 1-phosphate (R01561, EC 2.4.2.1). Catalysed by purine-nucleoside phosphorylase: GM415_15805; purine-nucleoside/S-methyl-5'-thioadenosine phosphorylase / adenosine deaminase: GM415_03115; purine/pyrimidine-nucleoside phosphorylase: GM415_03725.
- Xanthine => Xanthosine 5'-phosphate. Xanthosine 5'-phosphate + Diphosphate <=> Xanthine + 5-Phospho-alpha-D-ribose 1-diphosphate (R02142, EC 2.4.2.22, 2.4.2.8). Catalysed by hypoxanthine phosphoribosyltransferase: hpt; xanthine phosphoribosyltransferase: GM415_13420.
- Xanthosine 5'-phosphate => Xanthosine. Xanthosine 5'-phosphate + H2O <=> Xanthosine + Orthophosphate (R02719, EC 3.1.3.5). Catalysed by 5'/3'-nucleotidase: surE.
- Xanthosine <=> Xanthine. Xanthosine + Orthophosphate <=> Xanthine + alpha-D-Ribose 1-phosphate (R02297, EC 2.4.2.1). Catalysed by purine-nucleoside phosphorylase: GM415_15805; purine/pyrimidine-nucleoside phosphorylase: GM415_03725.
- ATP => AMP. ATP + H2O <=> AMP + Diphosphate (R00087, EC 3.6.1.9). Catalysed by nucleoside triphosphate diphosphatase: mazG.
- ATP => dATP. ATP + Formate <=> dATP + CO2 + H2O (R11634, EC 1.1.98.6). Catalysed by ribonucleoside-triphosphate reductase (formate): GM415_08735.
- GTP => GMP. GTP + H2O <=> GMP + Diphosphate (R00426, EC 3.6.1.9). Catalysed by nucleoside triphosphate diphosphatase: mazG.
- GTP => dGTP. GTP + Formate <=> dGTP + CO2 + H2O (R11633, EC 1.1.98.6). Catalysed by ribonucleoside-triphosphate reductase (formate): GM415_08735.
- UTP => UMP. UTP + H2O <=> UMP + Diphosphate (R00662, EC 3.6.1.9, 3.6.1.-). Catalysed by nucleoside triphosphate diphosphatase: mazG; nucleoside triphosphate pyrophosphatase: GM415_13390.
- UTP => dUTP. UTP + Formate <=> dUTP + CO2 + H2O (R11635, EC 1.1.98.6). Catalysed by ribonucleoside-triphosphate reductase (formate): GM415_08735.
- CTP => CMP. CTP + H2O <=> CMP + Diphosphate (R00515, EC 3.6.1.9, 3.6.1.-). Catalysed by nucleoside triphosphate diphosphatase: mazG; nucleoside triphosphate pyrophosphatase: GM415_13390.
- CTP => dCTP. CTP + Formate <=> dCTP + CO2 + H2O (R11636, EC 1.1.98.6). Catalysed by ribonucleoside-triphosphate reductase (formate): GM415_08735.
- XTP => Xanthosine 5'-phosphate. XTP + H2O <=> Xanthosine 5'-phosphate + Diphosphate (R02720, EC 3.6.1.66). Catalysed by XTP/dITP diphosphohydrolase: rdgB (GM415_07420).
- dIDP <=> dITP. ATP + dIDP <=> ADP + dITP (R03530, EC 2.7.4.6). Catalysed by nucleoside-diphosphate kinase: GM415_13835.
- dITP => 2'-Deoxyinosine 5'-phosphate. dITP + H2O <=> 2'-Deoxyinosine 5'-phosphate + Diphosphate (R03531, EC 3.6.1.66). Catalysed by XTP/dITP diphosphohydrolase: rdgB.
- 2'-Deoxyinosine 5'-phosphate => Deoxyinosine. 2'-Deoxyinosine 5'-phosphate + H2O <=> Deoxyinosine + Orthophosphate (R12958, EC 3.1.3.5). Catalysed by 5'/3'-nucleotidase: surE.
- Deoxyinosine <=> Hypoxanthine. Deoxyinosine + Orthophosphate <=> Hypoxanthine + 2-Deoxy-D-ribose 1-phosphate (R02748, EC 2.4.2.1). Catalysed by purine-nucleoside phosphorylase: GM415_15805.
- IDP <=> ITP. ATP + IDP <=> ADP + ITP (R00722, EC 2.7.4.6). Catalysed by nucleoside-diphosphate kinase: GM415_13835.
- dAMP <=> dADP. ATP + dAMP <=> ADP + dADP (R01547, EC 2.7.4.3). Catalysed by adenylate kinase: GM415_13945.
- dAMP => Deoxyadenosine. dAMP + H2O <=> Deoxyadenosine + Orthophosphate (R02088, EC 3.1.3.5). Catalysed by 5'/3'-nucleotidase: surE.
- Deoxyadenosine <=> Adenine. Deoxyadenosine + Orthophosphate <=> Adenine + 2-Deoxy-D-ribose 1-phosphate (R02557, EC 2.4.2.1). Catalysed by purine-nucleoside phosphorylase: GM415_15805.

## Modules complete in this genome
- Adenine ribonucleotide biosynthesis, IMP => ADP,ATP (M00049)
- Guanine ribonucleotide biosynthesis, IMP => GDP,GTP (M00050)
- Pyrimidine ribonucleotide biosynthesis, UMP => UDP/UTP,CDP/CTP (M00052)
